KBase model GCF_000237205.1: Valine, leucine and isoleucine biosynthesis
Organism: Simkania negevensis Z
3 reactions and 2 genes.
The model file names no subsystems; reactions are grouped by the subsystem or pathway that their identifiers have in BiGG, VMH, KEGG or MetaCyc, so a group may be only a fragment of its pathway.

- H2O + NAD + L-Isoleucine <-> NADH + NH3 + H+ + 3MOP in the cytosol. L-Isoleucine:NAD+ oxidoreductase(deaminating) (EC 1.4.1.9), encoded by SNE_RS11160 and SNE_RS03120.
- 2,3-Dihydroxy-3-methylvalerate -> H2O + 3MOP in the cytosol. (R)-2,3-Dihydroxy-3-methylpentanoate hydro-lyase (EC 4.2.1.9), no gene assigned.
- H2O + Acetyl-CoA + 3-Methyl-2-oxobutanoate -> CoA + H+ + 2-Isopropylmalate in the cytosol. acetyl-CoA:3-methyl-2-oxobutanoate C-acetyltransferase (thioester-hydrolysing, carboxymethyl-forming) (EC 2.3.3.13, 4.1.3.12), no gene assigned.